Pathway: Sulfur metabolism - Prochlorococcus marinus NATL2A
KEGG pathway pmn00920
Organism: Prochlorococcus marinus NATL2A (Prokaryotes > Bacteria > Cyanobacteriota > Prochlorococcus)
Projected from a reference pathway through KEGG orthologs, so not all of it need apply to this organism.
Class: Metabolism > Energy metabolism

Assimilatory sulfate reduction, sulfate => H2S (module M00176, complete in this genome)
Step 1: Sulfate <=> Adenylyl sulfate. ATP + Sulfate <=> Diphosphate + Adenylyl sulfate (R00529, EC 2.7.7.4). Catalysed by sulfate adenylyltransferase: PMN2A_1596.
Step 2: Adenylyl sulfate => 3'-Phosphoadenylyl sulfate. ATP + Adenylyl sulfate <=> ADP + 3'-Phosphoadenylyl sulfate (R00509, EC 2.7.1.25). Catalysed by adenylylsulfate kinase: PMN2A_1533.
Step 3: 3'-Phosphoadenylyl sulfate => Sulfite. Thioredoxin + 3'-Phosphoadenylyl sulfate <=> Thioredoxin disulfide + Sulfite + Adenosine 3',5'-bisphosphate (R02021, EC 1.8.4.8). Catalysed by phosphoadenosine phosphosulfate reductase: PMN2A_1445.
Step 4: Sulfite <=> Hydrogen sulfide. Hydrogen sulfide + 6 Oxidized ferredoxin + 3 H2O <=> Sulfite + 6 Reduced ferredoxin + 6 H+ (R00859, EC 1.8.7.1). Catalysed by sulfite reductase (ferredoxin): PMN2A_0162.

Cysteine biosynthesis, serine => cysteine (module M00021, complete in this genome)
Step 1: L-Serine => O-Acetyl-L-serine. L-Serine + Acetyl-CoA <=> O-Acetyl-L-serine + CoA (R00586, EC 2.3.1.30). Catalysed by serine O-acetyltransferase: PMN2A_1217.
Step 2: O-Acetyl-L-serine + Hydrogen sulfide => L-Cysteine. O-Acetyl-L-serine + Hydrogen sulfide <=> L-Cysteine + Acetate (R00897, EC 2.5.1.47). Catalysed by cysteine synthase: PMN2A_1741, PMN2A_1490.

Further reactions
Sulfate <=> Adenylyl sulfate. ADP + Sulfate <=> Orthophosphate + Adenylyl sulfate (R00530, EC 2.7.7.5). Catalysed by sulfate adenylyltransferase (ADP) / ATP adenylyltransferase: PMN2A_0335.
3'-Phosphoadenylyl sulfate => Adenylyl sulfate. 3'-Phosphoadenylyl sulfate + H2O <=> Adenylyl sulfate + Orthophosphate (R00508, EC 3.1.3.7). Catalysed by 3'(2'), 5'-bisphosphate nucleotidase: PMN2A_0811.
O-Succinyl-L-homoserine + Hydrogen sulfide => Succinate + L-Homocysteine. O-Succinyl-L-homoserine + Hydrogen sulfide <=> L-Homocysteine + Succinate (R01288, EC 2.5.1.48). Catalysed by cystathionine gamma-synthase: PMN2A_1742, PMN2A_1743.
L-Homoserine => O-Succinyl-L-homoserine. Succinyl-CoA + L-Homoserine <=> CoA + O-Succinyl-L-homoserine (R01777, EC 2.3.1.46). Catalysed by homoserine O-succinyltransferase/O-acetyltransferase: PMN2A_0084.

Modules complete in this genome
Cysteine biosynthesis, serine => cysteine (M00021)
Assimilatory sulfate reduction, sulfate => H2S (M00176)
